Squalene and cholesterol synthesis in Escherichia coli KTE117
Subsystem of AGORA2 Escherichia coli KTE117, a genome-scale metabolic model of Escherichia coli KTE117, version 2.01. It holds 4 reactions and 7 genes.

1. Diphosphomevalonate Decarboxylase, Cytosol (DPMVDc)
   (R)-5-Diphosphomevalonate + ATP => ADP + CO2 + Isopentenyl diphosphate + phosphate  (cytosol)
   Genes: WP_000137656.1

2. Isopentenyl-Diphosphate D-Isomerase (IPDDI), EC 5.3.3.2
   Isopentenyl diphosphate <=> Dimethylallyl diphosphate  (cytosol)
   Genes: WIG_RS07610 or WP_001192818.1

3. (2E,6E)-farnesyl-diphosphate diphosphate-lyase(alpha-farnesene-forming) (FDPDPL)
   Farnesyl diphosphate <=> alpha-Farnesene + Diphosphate  (cytosol)
   Genes: WIG_RS10205 or WP_001297933.1

4. Mevalonate Kinase (ATP) Cytosol (MEVK1c)
   ATP + (R)-mevalonate => (R)-5-phosphonatomevalonate(3-) + ADP + H+  (cytosol)
   Genes: WP_001612495.1 or WIG_RS10090

Genes: WP_000137656.1, WIG_RS10205, WP_001297933.1, WIG_RS07610, WP_001192818.1, WP_001612495.1, WIG_RS10090